AGORA2 Clostridium botulinum NCTC 2916: Purine catabolism
Organism: Clostridium botulinum NCTC 2916
18 reactions and 30 genes.

- 5-amino-1-(5-phospho-D-ribosyl)imidazole-4-carboxylate + proton => 5-amino-1-(5-phospho-D-ribosyl)imidazole + Carbon dioxide in the cytosol. 5aizc decarboxylase (EC 4.1.1.21), encoded by (CBN_RS09380 and unknown gene) or CBN_RS09380.
- 5-Hydroxyisourate + Water <=> 5-Hydroxy-2-oxo-4-ureido-2,5-dihydro-1H-imidazole-5-carboxylate + proton in the cytosol. 5-Hydroxyisourate amidohydrolase, encoded by CBN_RS08375 or CBN_RS03935 or WP_003357315.1.
- 5-Hydroxy-2-oxo-4-ureido-2,5-dihydro-1H-imidazole-5-carboxylate + proton => Allantoin + Carbon dioxide in the cytosol. 2-oxo-4-hydroxy-4-carboxy-5-ureidoimidazoline decarboxylase (EC 4.1.1.97), encoded by WP_003356685.1.
- Adenosine + Water + proton => Inosine + Ammonium in the cytosol. Adenosine Deaminase (EC 3.5.4.4), encoded by WP_003356202.1 or CBN_RS04850.
- Inosine + hydrogenphosphate <=> Hypoxanthine + alpha-D-Ribose 1-phosphate in the cytosol. Purine-Nucleoside Phosphorylase (Inosine) (EC 2.4.2.1, 2.4.2.15), encoded by CBN_RS14810 or WP_003359005.1 or WP_003358785.1.
- Deoxyinosine + hydrogenphosphate <=> 2-Deoxy-D-ribose 1-phosphate + Hypoxanthine in the cytosol. Purine-Nucleoside Phosphorylase (Deoxyinosine) (EC 2.4.2.1, 2.4.2.4), encoded by CBN_RS14810 or WP_003359005.1.
- 2-deoxyadenosine + hydrogenphosphate <=> 2-Deoxy-D-ribose 1-phosphate + Adenine in the cytosol. Purine-Nucleoside Phosphorylase (Deoxyadenosine) (EC 2.4.2.1), encoded by CBN_RS14810 or WP_003359005.1.
- Deoxyguanosine + hydrogenphosphate <=> 2-Deoxy-D-ribose 1-phosphate + Guanine in the cytosol. Purine-Nucleoside Phosphorylase (Deoxyguanosine) (EC 2.4.2.1, 2.4.2.4), encoded by CBN_RS14810 or WP_003359005.1.
- Guanine + Water + proton => Ammonium + Xanthine in the cytosol. Guanine Deaminase (EC 3.5.4.3), encoded by WP_003356202.1 or CBN_RS04850.
- 5-Phospho-alpha-D-ribose 1-diphosphate + Xanthine => Diphosphate + Xanthosine 5-phosphate in the cytosol. xanthine phosphoribosyltransferase (EC 2.4.2.22, 2.4.2.8), encoded by (CBN_RS10645 or CBN_RS17535) or (WP_003356561.1 or CBN_RS01320 or CBN_RS05605).
- Water + Nicotinamide adenine dinucleotide + Xanthine => proton + Nicotinamide adenine dinucleotide - reduced + Urate in the cytosol. Xanthine:NAD+ Oxidoreductase (EC 1.17.1.4), encoded by (CBN_RS01020 or CBN_RS09165 or CBN_RS06625) and (CBN_RS06620 or CBN_RS09170 or WP_003355900.1 or CBN_RS19065 or CBN_RS19055 or CBN_RS09390) and (CBN_RS09390 or CBN_RS09160 or CBN_RS06630).
- hydrogenphosphate + Urate-3-ribonucleoside <=> alpha-D-Ribose 1-phosphate + Urate in the cytosol. Urate-3-ribonucleoside:orthophosphate D-ribosyltransferase, encoded by WP_003359004.1 or CBN_RS14805.
- Nebularine + hydrogenphosphate <=> Purine + alpha-D-Ribose 1-phosphate in the cytosol. Purine nucleoside:orthophosphate ribosyltransferase, encoded by WP_003359005.1.
- Guanosine + hydrogenphosphate <=> Guanine + alpha-D-Ribose 1-phosphate in the cytosol. Purine-Nucleoside Phosphorylase (Guanosine) (EC 2.4.2.1, 2.4.2.15), encoded by CBN_RS14810 or WP_003359005.1 or WP_003358785.1.
- Adenosine + Water => Adenine + D-ribose in the cytosol. adenosine hydrolase (EC 3.2.2.8), encoded by CBN_RS17320.
- Water + IMP => Inosine + hydrogenphosphate in the cytosol. 5-Nucleotidase (IMP) (EC 3.1.3.5, 3.1.3.99), no gene assigned.
- 5-Ureido-4-imidazole carboxylate + Water + 2 proton <=> 4-Amino-5-imidazolecarboxylic acid + Carbon dioxide + Ammonium in the cytosol. 5-Ureido-4-imidazole carboxylate hydrolase, encoded by CBN_RS04290.
- Water + Ureidoglycine <=> Ammonium + (-)-Ureidoglycolate in the cytosol. Ureidoglycine aminohydrolase (EC 3.5.3.26), encoded by CBN_RS04290.